AGORA2 Mycoplasma pneumoniae PI 1428: Transport, extracellular
Organism: Mycoplasma pneumoniae PI 1428
116 reactions and 15 genes.
Reactions are grouped by the subsystem they have in other AGORA2 strains.

1. 1,2 diacylglycerol transport (extracellular to cytoplasm, n-C18:0) (12DGR180ti)
   1,2-Diacyl-sn-glycerol (dioctadecanoyl, n-C18:0) [extracellular] → 1,2-Diacyl-sn-glycerol (dioctadecanoyl, n-C18:0) [cytoplasm]

2. 2-Demethylmenaquinone 8 uptake via ABC transporter (2DMMQ8abc)
   2-Demethylmenaquinone 8 [extracellular] + ATP [cytoplasm] + H2O [cytoplasm] → 2-Demethylmenaquinone 8 [cytoplasm] + ADP [cytoplasm] + H+ [cytoplasm] + phosphate [cytoplasm]

3. 4-aminobenzoic acid transport via proton symport (4ABZt2)
   4-Aminobenzoate [extracellular] + H+ [extracellular] → 4-Aminobenzoate [cytoplasm] + H+ [cytoplasm]

4. N-Acetyl-D-glucosamine transport via PEP:Pyr PTS (ACGApts), EC 2.7.1.69
   N-acetyl-D-glucosamine [extracellular] + Phosphoenolpyruvate [cytoplasm] → N-acetyl-D-glucosamine 6-phosphate(2-) [cytoplasm] + Pyruvate [cytoplasm]
   Genes: C897_RS03555 and unknown genes
   MetaNetX MNXR81468

5. Transport of Pyruvate Reversible via Proton Symport (PYRt2r)
   H+ [extracellular] + Pyruvate [extracellular] ⇌ H+ [cytoplasm] + Pyruvate [cytoplasm]

6. acetate transporter (ACtr)
   Acetate [extracellular] ⇌ Acetate [cytoplasm]

7. adenine transport in via proton symport (ADEt2)
   Adenine [extracellular] + H+ [extracellular] → Adenine [cytoplasm] + H+ [cytoplasm]

8. adenosine transport in via proton symport (ADNt2)
   Adenosine [extracellular] + H+ [extracellular] → Adenosine [cytoplasm] + H+ [cytoplasm]
   MetaNetX MNXR95461

9. Adenosylcobalamin transport via ABC system (ADOCBLabc)
   Adenosylcobalamin [extracellular] + ATP [cytoplasm] + H2O [cytoplasm] → Adenosylcobalamin [cytoplasm] + ADP [cytoplasm] + H+ [cytoplasm] + phosphate [cytoplasm]
   MetaNetX MNXR79875

10. L-alanyl-L-aspartate transport via ABC system (ALAASPabc)
   L-alanyl-L-aspartate [extracellular] + ATP [cytoplasm] + H2O [cytoplasm] → ADP [cytoplasm] + L-alanyl-L-aspartate [cytoplasm] + H+ [cytoplasm] + phosphate [cytoplasm]
   Genes: C897_RS01240
   MetaNetX MNXR66728

11. L-alanyl-L-glutamine transport via ABC system (ALAGLNabc)
   L-alanyl-L-glutamine [extracellular] + ATP [cytoplasm] + H2O [cytoplasm] → ADP [cytoplasm] + L-alanyl-L-glutamine [cytoplasm] + H+ [cytoplasm] + phosphate [cytoplasm]
   Genes: C897_RS01240
   MetaNetX MNXR66733

12. L-alanyl-L-glutamate transport via ABC system (ALAGLUabc)
   L-alanyl-L-glutamate [extracellular] + ATP [cytoplasm] + H2O [cytoplasm] → ADP [cytoplasm] + L-alanyl-L-glutamate [cytoplasm] + H+ [cytoplasm] + phosphate [cytoplasm]
   Genes: C897_RS01240
   MetaNetX MNXR27782

13. L-alanylglycine transport via ABC system (ALAGLYabc)
   L-alanylglycine [extracellular] + ATP [cytoplasm] + H2O [cytoplasm] → ADP [cytoplasm] + L-alanylglycine [cytoplasm] + H+ [cytoplasm] + phosphate [cytoplasm]
   Genes: C897_RS01240
   MetaNetX MNXR66734

14. L-alanyl-L-histidine transport via ABC system (ALAHISabc)
   L-alanyl-L-histidine [extracellular] + ATP [cytoplasm] + H2O [cytoplasm] → ADP [cytoplasm] + L-alanyl-L-histidine [cytoplasm] + H+ [cytoplasm] + phosphate [cytoplasm]
   Genes: C897_RS01240
   MetaNetX MNXR66735

15. L-alanyl-L-leucine transport via ABC system (ALALEUabc)
   L-alanyl-L-leucine [extracellular] + ATP [cytoplasm] + H2O [cytoplasm] → ADP [cytoplasm] + L-alanyl-L-leucine [cytoplasm] + H+ [cytoplasm] + phosphate [cytoplasm]
   Genes: C897_RS01240
   MetaNetX MNXR66736

16. L-alanyl-L-threonine transport via ABC system (ALATHRabc)
   L-alanyl-L-threonine [extracellular] + ATP [cytoplasm] + H2O [cytoplasm] → ADP [cytoplasm] + L-alanyl-L-threonine [cytoplasm] + H+ [cytoplasm] + phosphate [cytoplasm]
   Genes: C897_RS01240
   MetaNetX MNXR79909

17. L-Alanine Reversible Transport via Proton Symport (ALAt2r)
   L-alanine [extracellular] + H+ [extracellular] ⇌ L-alanine [cytoplasm] + H+ [cytoplasm]
   MetaNetX MNXR95704

18. arbutin transport via PEP:Pyr PTS (ARBTpts)
   Arbutin [extracellular] + Phosphoenolpyruvate [cytoplasm] → Arbutin 6-phosphate [cytoplasm] + Pyruvate [cytoplasm]
   Genes: unknown genes and C897_RS03555 and unknown genes
   MetaNetX MNXR27756

19. L-arabinose transport via ABC system (ARBabc), EC 3.6.3.17
   L-arabinose [extracellular] + ATP [cytoplasm] + H2O [cytoplasm] → ADP [cytoplasm] + L-arabinose [cytoplasm] + H+ [cytoplasm] + phosphate [cytoplasm]
   Genes: C897_RS00810
   MetaNetX MNXR774

20. L arginine transport in via proton symport (ARGt2)
   L-arginine [extracellular] + H+ [extracellular] → L-arginine [cytoplasm] + H+ [cytoplasm]
   MetaNetX MNXR786

21. L-asparagine reversible transport via proton symport (ASNt2r)
   L-asparagine [extracellular] + H+ [extracellular] ⇌ L-asparagine [cytoplasm] + H+ [cytoplasm]
   MetaNetX MNXR849

22. L-aspartate reversible transport via proton symport (ASPt2r)
   L-aspartate [extracellular] + H+ [extracellular] ⇌ L-aspartate [cytoplasm] + H+ [cytoplasm]
   MetaNetX MNXR873

23. Calcium transport via proton antiport, irreversible (CAt4i)
   calcium(2+) [extracellular] + H+ [cytoplasm] → calcium(2+) [cytoplasm] + H+ [extracellular]
   MetaNetX MNXR1036

24. L-cysteinylglycine transport via ABC system (CGLYabc)
   ATP [cytoplasm] + L-cysteinylglycine [extracellular] + H2O [cytoplasm] → ADP [cytoplasm] + L-cysteinylglycine [cytoplasm] + H+ [cytoplasm] + phosphate [cytoplasm]
   Genes: C897_RS01240
   MetaNetX MNXR1130

25. Cholesterol uptake (extracellular) (CHSTEROLup)
   cholesterol [extracellular] → cholesterol [cytoplasm]

26. CO2 Transporter via Diffusion (CO2t)
   CO2 [extracellular] ⇌ CO2 [cytoplasm]
   MetaNetX MNXR96810

27. cobalt transport in/out via permease (no H+) (COBALTt5)
   Co2+ [cytoplasm] ⇌ Co2+ [extracellular]
   MetaNetX MNXR82021

28. cytosine transport inout via proton symporter (CSNt6)
   cytosine [extracellular] + H+ [extracellular] ⇌ cytosine [cytoplasm] + H+ [cytoplasm]
   MetaNetX MNXR1308

29. L-cysteine reversible transport via proton symport (CYSt2r)
   L-cysteine [extracellular] + H+ [extracellular] ⇌ L-cysteine [cytoplasm] + H+ [cytoplasm]

30. Gemcitabine (2,2-difluorodeoxycytidine) Purine nucleoside ABC transporter (DFDCYTDabc)
   ATP [cytoplasm] + Gemcitabine [extracellular] + H2O [cytoplasm] → ADP [cytoplasm] + Gemcitabine [cytoplasm] + H+ [cytoplasm] + phosphate [cytoplasm]

31. 2,2-Difluorodeoxyuridine export (DFDURIte)
   2,2-Difluorodeoxyuridine [cytoplasm] → 2,2-Difluorodeoxyuridine [extracellular]

32. dTTP irreversible uniport (DTTPti)
   dTTP [cytoplasm] → dTTP [extracellular]
   MetaNetX MNXR1649

33. iron (II) transport via ABC system (FE2abc)
   ATP [cytoplasm] + Fe2+ [extracellular] + H2O [cytoplasm] → ADP [cytoplasm] + Fe2+ [cytoplasm] + H+ [cytoplasm] + phosphate [cytoplasm]
   MetaNetX MNXR2211

34. iron (III) transport via ABC system (FE3abc), EC 3.6.3.30
   ATP [cytoplasm] + Fe3+ [extracellular] + H2O [cytoplasm] → ADP [cytoplasm] + Fe3+ [cytoplasm] + H+ [cytoplasm] + phosphate [cytoplasm]
   MetaNetX MNXR2227

35. formate transport via diffusion (FORt)
   Formate [extracellular] ⇌ Formate [cytoplasm]

36. D-fructose transport via PEP:Pyr PTS (FRUpts)
   D-Fructose [extracellular] + Phosphoenolpyruvate [cytoplasm] → D-Fructose 1-phosphate [cytoplasm] + Pyruvate [cytoplasm]
   Genes: C897_RS00435 and unknown gene and C897_RS00435 and C897_RS03555 and C897_RS00435
   MetaNetX MNXR82881

37. fumarate reversible transport via symport (FUMt2r)
   Fumarate [extracellular] + H+ [extracellular] ⇌ Fumarate [cytoplasm] + H+ [cytoplasm]
   MetaNetX MNXR2345

38. Galactitol transport via PEP:Pyr PTS (GALTpts)
   galactitol [extracellular] + Phosphoenolpyruvate [cytoplasm] → Galactitol 1-phosphate [cytoplasm] + Pyruvate [cytoplasm]
   Genes: C897_RS03555 and unknown genes
   MetaNetX MNXR2532

39. D-glucosamine transport via PEP:Pyr PTS (GAMpts)
   D-Glucosamine [extracellular] + Phosphoenolpyruvate [cytoplasm] → D-Glucosamine 6-phosphate [cytoplasm] + Pyruvate [cytoplasm]
   Genes: C897_RS03555 and unknown gene
   MetaNetX MNXR2545

40. D-glucose transport via ABC system (GLCabc), EC 3.6.3.17
   ATP [cytoplasm] + D-glucose [extracellular] + H2O [cytoplasm] → ADP [cytoplasm] + D-glucose [cytoplasm] + H+ [cytoplasm] + phosphate [cytoplasm]
   Genes: C897_RS00810
   MetaNetX MNXR93922

41. D-glucose transport via PEP:Pyr PTS (GLCpts)
   D-glucose [extracellular] + Phosphoenolpyruvate [cytoplasm] → D-Glucose 6-phosphate [cytoplasm] + Pyruvate [cytoplasm]
   Genes: unknown genes and C897_RS03555 and unknown genes
   MetaNetX MNXR93928

42. L-glutamine reversible transport via proton symport (GLNt2r)
   L-glutamine [extracellular] + H+ [extracellular] ⇌ L-glutamine [cytoplasm] + H+ [cytoplasm]

43. L-glutamate transport via proton symport, reversible (GLUt2r)
   L-glutamate [extracellular] + H+ [extracellular] ⇌ L-glutamate [cytoplasm] + H+ [cytoplasm]
   MetaNetX MNXR31615

44. Glycyl-L-asparagine transport via ABC system (GLYASNabc)
   ATP [cytoplasm] + Glycyl-L-asparagine [extracellular] + H2O [cytoplasm] → ADP [cytoplasm] + Glycyl-L-asparagine [cytoplasm] + H+ [cytoplasm] + phosphate [cytoplasm]
   Genes: C897_RS01240
   MetaNetX MNXR66738

45. Glycyl-L-aspartate transport via ABC system (GLYASPabc)
   ATP [cytoplasm] + Glycyl-L-aspartate [extracellular] + H2O [cytoplasm] → ADP [cytoplasm] + Glycyl-L-aspartate [cytoplasm] + H+ [cytoplasm] + phosphate [cytoplasm]
   Genes: C897_RS01240
   MetaNetX MNXR66732

46. Gly-Cys ABC transporter (GLYCYSabc)
   ATP [cytoplasm] + Gly-Cys [extracellular] + H2O [cytoplasm] → ADP [cytoplasm] + Gly-Cys [cytoplasm] + H+ [cytoplasm] + phosphate [cytoplasm]
   Genes: C897_RS01240
   MetaNetX MNXR29608

47. Glycerol Transport via Channel (GLYCt)
   Glycerol [cytoplasm] ⇌ Glycerol [extracellular]
   Genes: C897_RS00235
   MetaNetX MNXR100343

48. Glycyl-L-glutamine transport via ABC system (GLYGLNabc)
   ATP [cytoplasm] + Glycyl-L-glutamine [extracellular] + H2O [cytoplasm] → ADP [cytoplasm] + Glycyl-L-glutamine [cytoplasm] + H+ [cytoplasm] + phosphate [cytoplasm]
   Genes: C897_RS01240
   MetaNetX MNXR66739

49. Glycyl-L-glutamate transport via ABC system (GLYGLUabc)
   ATP [cytoplasm] + Glycyl-L-glutamate [extracellular] + H2O [cytoplasm] → ADP [cytoplasm] + Glycyl-L-glutamate [cytoplasm] + H+ [cytoplasm] + phosphate [cytoplasm]
   Genes: C897_RS01240
   MetaNetX MNXR66729

50. Transport of Glycylleucine by the Apical Pept1 Amino Acid Transporters (GLYLEUPEPT1tc)
   Glycylleucine [extracellular] + H+ [extracellular] → Glycylleucine [cytoplasm] + H+ [cytoplasm]
   Genes: C897_RS01240
   MetaNetX MNXR100350

51. Glycyl-L-methionine transport via ABC system (GLYMETabc)
   ATP [cytoplasm] + Glycyl-L-methionine [extracellular] + H2O [cytoplasm] → ADP [cytoplasm] + Glycyl-L-methionine [cytoplasm] + H+ [cytoplasm] + phosphate [cytoplasm]
   Genes: C897_RS01240
   MetaNetX MNXR66730

52. Glycyl-L-phenylalanine transport via ABC system (GLYPHEabc)
   ATP [cytoplasm] + Glycylphenylalanine [extracellular] + H2O [cytoplasm] → ADP [cytoplasm] + Glycylphenylalanine [cytoplasm] + H+ [cytoplasm] + phosphate [cytoplasm]
   Genes: C897_RS01240
   MetaNetX MNXR29610

53. Glycyl-L-proline transport via ABC system (GLYPROabc)
   ATP [cytoplasm] + Glycylproline [extracellular] + H2O [cytoplasm] → ADP [cytoplasm] + Glycylproline [cytoplasm] + H+ [cytoplasm] + phosphate [cytoplasm]
   Genes: C897_RS01240
   MetaNetX MNXR27780

54. Glycyl-L-tyrosine transport via ABC system (GLYTYRabc)
   ATP [cytoplasm] + Glycyl-L-tyrosine [extracellular] + H2O [cytoplasm] → ADP [cytoplasm] + Glycyl-L-tyrosine [cytoplasm] + H+ [cytoplasm] + phosphate [cytoplasm]
   Genes: C897_RS01240
   MetaNetX MNXR29611

55. oxidized glutathione irreversible uniport (GTHOXti3)
   Oxidized glutathione [extracellular] → Oxidized glutathione [cytoplasm]
   MetaNetX MNXR2827

56. guanine transport in via proton symport (GUAt2)
   Guanine [extracellular] + H+ [extracellular] → Guanine [cytoplasm] + H+ [cytoplasm]

57. H2O Transport via Diffusion (H2Ot)
   H2O [extracellular] ⇌ H2O [cytoplasm]
   MetaNetX MNXR98641

58. h2s transport (diffusion) (H2St)
   Hydrogen sulfide [extracellular] ⇌ Hydrogen sulfide [cytoplasm]
   MetaNetX MNXR31666

59. Heme transport via ABC system (HEMEti), EC 3.6.3.41
   ATP [cytoplasm] + H2O [cytoplasm] + Protoheme [extracellular] → ADP [cytoplasm] + H+ [cytoplasm] + Protoheme [cytoplasm] + phosphate [cytoplasm]
   MetaNetX MNXR76153

60. L-histidine reversible transport via proton symport (HISt2r)
   H+ [extracellular] + L-histidine [extracellular] ⇌ H+ [cytoplasm] + L-histidine [cytoplasm]
   MetaNetX MNXR2972

61. Hypoxanthine Transport (HYXNt)
   Hypoxanthine [extracellular] ⇌ Hypoxanthine [cytoplasm]
   MetaNetX MNXR100749

62. L-isoleucine reversible transport via proton symport (ILEt2r)
   H+ [extracellular] + L-isoleucine [extracellular] ⇌ H+ [cytoplasm] + L-isoleucine [cytoplasm]
   MetaNetX MNXR3095

63. inosine transport in via proton symport, irreversible (INSt2i)
   H+ [extracellular] + Inosine [extracellular] → H+ [cytoplasm] + Inosine [cytoplasm]

64. L-leucine reversible transport via proton symport (LEUt2r)
   H+ [extracellular] + L-leucine [extracellular] ⇌ H+ [cytoplasm] + L-leucine [cytoplasm]
   MetaNetX MNXR3223

65. L-lysine reversible transport via proton symport (LYSt2r)
   H+ [extracellular] + L-lysine [extracellular] ⇌ H+ [cytoplasm] + L-lysine [cytoplasm]
   MetaNetX MNXR3355

66. L-lactate reversible transport in via proton symport irreversible (L_LACt2)
   H+ [extracellular] + L-lactate [extracellular] → H+ [cytoplasm] + L-lactate [cytoplasm]

67. maltose transport via ABC system (MALTabc), EC 3.6.3.19
   ATP [cytoplasm] + H2O [cytoplasm] + Maltose [extracellular] → ADP [cytoplasm] + H+ [cytoplasm] + Maltose [cytoplasm] + phosphate [cytoplasm]
   Genes: C897_RS00810
   MetaNetX MNXR3403

68. maltose transport via PEP:Pyr PTS (MALTpts)
   Maltose [extracellular] + Phosphoenolpyruvate [cytoplasm] → Maltose 6-phosphate [cytoplasm] + Pyruvate [cytoplasm]
   Genes: unknown genes and C897_RS03555 and unknown gene
   MetaNetX MNXR3404

69. D-mannose transport via PEP:Pyr PTS (MANpts)
   D-Mannose [extracellular] + Phosphoenolpyruvate [cytoplasm] → D-Mannose 6-phosphate [cytoplasm] + Pyruvate [cytoplasm]
   Genes: unknown genes and C897_RS03555 and unknown genes
   MetaNetX MNXR3429

70. L-methionyl-L-alanine transport via ABC system (METALAabc)
   ATP [cytoplasm] + H2O [cytoplasm] + L-methionyl-L-alanine [extracellular] → ADP [cytoplasm] + H+ [cytoplasm] + L-methionyl-L-alanine [cytoplasm] + phosphate [cytoplasm]
   Genes: C897_RS01240
   MetaNetX MNXR79907

71. L-methionine reversible transport via proton symport (METt2r)
   H+ [extracellular] + L-methionine [extracellular] ⇌ H+ [cytoplasm] + L-methionine [cytoplasm]

72. magnesium transport via ABC system (MG2abc), EC 3.6.3.2
   ATP [cytoplasm] + H2O [cytoplasm] + magnesium [extracellular] → ADP [cytoplasm] + H+ [cytoplasm] + magnesium [cytoplasm] + phosphate [cytoplasm]
   MetaNetX MNXR3513

73. Menaquinone Secretion/ Uptake (Menaquinone 8) (MK8t)
   Menaquinone 8 [cytoplasm] ⇌ Menaquinone 8 [extracellular]

74. mannitol transport via PEP:Pyr PTS (MNLpts)
   D-Mannitol [extracellular] + Phosphoenolpyruvate [cytoplasm] → D-Mannitol 1-phosphate [cytoplasm] + Pyruvate [cytoplasm]
   Genes: unknown gene and C897_RS03555 and unknown genes
   MetaNetX MNXR38088

75. manganese transport in via proton symport (MNt2)
   H+ [extracellular] + Mn2+ [extracellular] → H+ [cytoplasm] + Mn2+ [cytoplasm]
   MetaNetX MNXR69476

76. Nicotinic acid transport by proton symport reversible (NACt2r)
   H+ [cytoplasm] + Nicotinate [cytoplasm] ⇌ H+ [extracellular] + Nicotinate [extracellular]

77. Nicotinamide transport by proton symport reversible (NCAMt2r)
   H+ [cytoplasm] + Nicotinamide [cytoplasm] ⇌ H+ [extracellular] + Nicotinamide [extracellular]
   MetaNetX MNXR29121

78. Transport of Ammonium ion (NH4tb), EC 3.2.1.18
   Ammonium [extracellular] ⇌ Ammonium [cytoplasm]
   MetaNetX MNXR82602

79. O2 transport in via diffusion (O2t5i)
   O2 [extracellular] → O2 [cytoplasm]

80. orntithine reversible transport in via proton symport (ORNt2r)
   H+ [extracellular] + Ornithine [extracellular] ⇌ H+ [cytoplasm] + Ornithine [cytoplasm]

81. Orotate Transporter (OROte)
   H+ [extracellular] + Orotate [extracellular] → H+ [cytoplasm] + Orotate [cytoplasm]

82. L-phenylalanine reversible transport via proton symport (PHEt2r)
   H+ [extracellular] + L-phenylalanine [extracellular] ⇌ H+ [cytoplasm] + L-phenylalanine [cytoplasm]
   MetaNetX MNXR29122

83. phosphate transport via ABC system (PIabc), EC 3.6.3.27
   ATP [cytoplasm] + H2O [cytoplasm] + phosphate [extracellular] → ADP [cytoplasm] + H+ [cytoplasm] + 2 phosphate [cytoplasm]
   Genes: unknown gene and C897_RS03460 and C897_RS03465 and C897_RS03465
   MetaNetX MNXR4293

84. Pantothenate transport via ECF transporter (PNTOabc)
   ATP [cytoplasm] + H2O [cytoplasm] + (R)-Pantothenate [extracellular] → ADP [cytoplasm] + H+ [cytoplasm] + phosphate [cytoplasm] + (R)-Pantothenate [cytoplasm]

85. L-Proline Reversible Transport via Proton Symport (PROt2r)
   H+ [extracellular] + L-proline [extracellular] ⇌ H+ [cytoplasm] + L-proline [cytoplasm]
   MetaNetX MNXR103211

86. Putrescine-ABC transport (PTRCabc), EC 3.6.3.31
   ATP [cytoplasm] + H2O [cytoplasm] + Putrescine [extracellular] → ADP [cytoplasm] + H+ [cytoplasm] + phosphate [cytoplasm] + Putrescine [cytoplasm]
   Genes: C897_RS00310 and unknown genes and C897_RS00315 and unknown gene and C897_RS00320
   MetaNetX MNXR29076

87. Pyridoxamine transport via ECF transporter (PYDAMabc)
   ATP [cytoplasm] + H2O [cytoplasm] + Pyridoxamine [extracellular] → ADP [cytoplasm] + H+ [cytoplasm] + phosphate [cytoplasm] + Pyridoxamine [cytoplasm]

88. Pyridoxine transport via ECF transporter (PYDXNabc)
   ATP [cytoplasm] + H2O [cytoplasm] + Pyridoxine [extracellular] → ADP [cytoplasm] + H+ [cytoplasm] + phosphate [cytoplasm] + Pyridoxine [cytoplasm]

89. Pyridoxal transport via ECF transporter (PYDXabc)
   ATP [cytoplasm] + H2O [cytoplasm] + Pyridoxal [extracellular] → ADP [cytoplasm] + H+ [cytoplasm] + phosphate [cytoplasm] + Pyridoxal [cytoplasm]

90. Ubiquinone-8 uptake via ABC transporter (Q8abc)
   ATP [cytoplasm] + H2O [cytoplasm] + Ubiquinone-8 [extracellular] → ADP [cytoplasm] + H+ [cytoplasm] + phosphate [cytoplasm] + Ubiquinone-8 [cytoplasm]

91. riboflavin transport in via proton symport reversible (RIBFLVt2r)
   H+ [extracellular] + Riboflavin [extracellular] ⇌ H+ [cytoplasm] + Riboflavin [cytoplasm]
   MetaNetX MNXR4624

92. salicin transport via PEP:Pyr PTS (SALCpts)
   Phosphoenolpyruvate [cytoplasm] + Salicin [extracellular] → Pyruvate [cytoplasm] + Salicin 6-phosphate [cytoplasm]
   Genes: C897_RS03555 and unknown genes
   MetaNetX MNXR55898

93. D sorbitol transport via PEPPyr PTS (SBTpts)
   Phosphoenolpyruvate [cytoplasm] + D-glucitol [extracellular] → Pyruvate [cytoplasm] + D-Sorbitol 6-phosphate [cytoplasm]
   Genes: C897_RS03555 and unknown genes
   MetaNetX MNXR4785

94. L-serine reversible transport via proton symport (SERt2r)
   H+ [extracellular] + L-serine [extracellular] ⇌ H+ [cytoplasm] + L-serine [cytoplasm]
   MetaNetX MNXR104352

95. Siroheme transport via ABC system (SHEMEabc)
   ATP [cytoplasm] + H2O [cytoplasm] + Siroheme [extracellular] → ADP [cytoplasm] + H+ [cytoplasm] + phosphate [cytoplasm] + Siroheme [cytoplasm]

96. sulfate transport in via proton symport (SO4t2)
   H+ [extracellular] + sulfate [extracellular] ⇌ H+ [cytoplasm] + sulfate [cytoplasm]
   MetaNetX MNXR4870

97. spermidine transport via ABC system (SPMDabc), EC 3.6.3.31
   ATP [cytoplasm] + H2O [cytoplasm] + Spermidine [extracellular] → ADP [cytoplasm] + H+ [cytoplasm] + phosphate [cytoplasm] + Spermidine [cytoplasm]
   Genes: C897_RS00310 and unknown genes and C897_RS00315 and unknown gene and C897_RS00320
   MetaNetX MNXR29075

98. succinate transport via proton symport (SUCCt2r)
   H+ [extracellular] + Succinate [extracellular] ⇌ H+ [cytoplasm] + Succinate [cytoplasm]
   MetaNetX MNXR4949

99. sucrose transport via PEP:Pyr PTS (SUCpts), EC 2.7.1.69
   Phosphoenolpyruvate [cytoplasm] + Sucrose [extracellular] → Pyruvate [cytoplasm] + Sucrose 6-phosphate [cytoplasm]
   Genes: unknown genes and C897_RS03555 and unknown gene
   MetaNetX MNXR4963

100. Thymidine Transport in via Proton Symport Reversible (THMDt2r)
   H+ [extracellular] + Thymidine [extracellular] ⇌ H+ [cytoplasm] + Thymidine [cytoplasm]
   MetaNetX MNXR5042

101. thiamine transport via ABC system (THMabc)
   ATP [cytoplasm] + H2O [cytoplasm] + Thiamin [extracellular] → ADP [cytoplasm] + H+ [cytoplasm] + phosphate [cytoplasm] + Thiamin [cytoplasm]
   MetaNetX MNXR5051

102. L-threonine reversible transport via proton symport (THRt2r)
   H+ [extracellular] + L-threonine [extracellular] ⇌ H+ [cytoplasm] + L-threonine [cytoplasm]
   MetaNetX MNXR5067

103. trehalose transport via PEP:Pyr PTS (TREpts), EC 2.7.1.69
   Phosphoenolpyruvate [cytoplasm] + Trehalose [extracellular] → Pyruvate [cytoplasm] + alpha,alpha-Trehalose 6-phosphate [cytoplasm]
   Genes: unknown genes and C897_RS03555
   MetaNetX MNXR5126

104. L-tryptophan reversible transport via proton symport (TRPt2r)
   H+ [extracellular] + L-tryptophan [extracellular] ⇌ H+ [cytoplasm] + L-tryptophan [cytoplasm]
   MetaNetX MNXR5145

105. L-tyrosine reversible transport via proton symport (TYRt2r)
   H+ [extracellular] + L-tyrosine [extracellular] ⇌ H+ [cytoplasm] + L-tyrosine [cytoplasm]
   MetaNetX MNXR5180

106. uracil transport in via proton symport (URAt2)
   H+ [extracellular] + uracil [extracellular] → H+ [cytoplasm] + uracil [cytoplasm]

107. L-valine reversible transport via proton symport (VALt2r)
   H+ [extracellular] + L-valine [extracellular] ⇌ H+ [cytoplasm] + L-valine [cytoplasm]
   MetaNetX MNXR5323

108. xanthine transport in via proton symport (XANt2)
   H+ [extracellular] + Xanthine [extracellular] → H+ [cytoplasm] + Xanthine [cytoplasm]

109. Diffusion (r0871)
   Pyridoxal 5-phosphate [extracellular] ⇌ Pyridoxal 5-phosphate [cytoplasm]
   MetaNetX MNXR103359

110. Active Transport (r1088)
   Citrate [extracellular] + H+ [extracellular] ⇌ Citrate [cytoplasm] + H+ [cytoplasm]
   MetaNetX MNXR1176

111. Major Facilitator(MFS) TCDB:2.A.1.14.6 (r2137)
   Chloride [extracellular] ⇌ Chloride [cytoplasm]
   MetaNetX MNXR1218

112. Folate Transport by ABCa11 (FOLABCCte)
   ATP [cytoplasm] + Folate [cytoplasm] + H2O [cytoplasm] → ADP [cytoplasm] + Folate [extracellular] + H+ [cytoplasm] + phosphate [cytoplasm]
   Genes: 1236904.3.547_27.peg or 1236904.3.564_25.peg or 1236904.3.604_25.peg

113. Folate Transport via Proton Symport (FOLt)
   Folate [extracellular] + H+ [extracellular] ⇌ Folate [cytoplasm] + H+ [cytoplasm]
   MetaNetX MNXR99612

114. potassium transport via uniport reversible (facilitated diffusion) (Kt1r)
   potassium [extracellular] ⇌ potassium [cytoplasm]
   MetaNetX MNXR3189

115. potassium proton antiporter irreversible (Kt3)
   H+ [extracellular] + potassium [cytoplasm] → H+ [cytoplasm] + potassium [extracellular]
   Genes: C897_RS02645 or C897_RS02650

116. Zinc transport out via antiport (ZN2t4)
   H+ [extracellular] + potassium [extracellular] + Zinc [cytoplasm] ⇌ H+ [cytoplasm] + potassium [cytoplasm] + Zinc [extracellular]
   MetaNetX MNXR27629